A KEGG organism pathway
Organism: Alteromonas sp. B31-7 (Prokaryotes > Bacteria > other Gammaproteobacteria > Alteromonas)
Projected from a reference pathway through KEGG orthologs, so not all of it need apply to this organism.
Only part of this genome's gene assignments is listed here.

[Genes]
* ligA (IUA53_08800): DNA ligase (NAD+) [K01972; EC 6.5.1.2]
* polA (IUA53_00070): DNA polymerase I [K02335; EC 2.7.7.7]
* uvrD (IUA53_01015): ATP-dependent DNA helicase UvrD/PcrA/SRS2 [K03657; EC 5.6.2.4]
* uvrA (IUA53_01115): excinuclease ABC subunit A [K03701]
* uvrB (IUA53_13125): excinuclease ABC subunit B [K03702]
* uvrC (IUA53_10165): excinuclease ABC subunit C [K03703]
* mfd (IUA53_11265): transcription-repair coupling factor (superfamily II helicase) [K03723; EC 5.6.2.4]

The pathway described above: Nucleotide excision repair - Alteromonas sp. B31-7
KEGG pathway altb03420
Class: Genetic Information Processing > Replication and repair
